Histidine metabolism in Saccharomyces cerevisiae S288C
Subsystem of Model Exported from COBRA Toolbox (hongzhonglu/yeast_GEM_multi_omics_analysis), a genome-scale metabolic model of Saccharomyces cerevisiae S288C. It holds 10 reactions and 7 genes.

- ATP + PRPP → 5-phosphoribosyl-ATP + diphosphate in the cytoplasm. ATP phosphoribosyltransferase, encoded by HIS1 [YER055C].
- 5-phosphoribosyl-ATP + H2O → 1-(5-phosphoribosyl)-5'-AMP + diphosphate + H+ in the cytoplasm. phosphoribosyl-ATP pyrophosphatase, encoded by HIS4 [YCL030C].
- 1-(5-phosphoribosyl)-5'-AMP + H2O → 1-(5-phospho-D-ribosyl)-5-[(5-phospho-D-ribosylamino)methylideneamino]imidazole-4-carboxamide in the cytoplasm. phosphoribosyl-AMP cyclohydrolase, encoded by HIS4 [YCL030C].
- 1-(5-phospho-D-ribosyl)-5-[(5-phospho-D-ribosylamino)methylideneamino]imidazole-4-carboxamide → 5-[(5-phospho-1-deoxy-D-ribulos-1-ylamino)methylideneamino]-1-(5-phospho-D-ribosyl)imidazole-4-carboxamide in the cytoplasm. 1-(5-phosphoribosyl)-5-[(5-phosphoribosylamino)methylideneamino)imidazole-4-carboxamide isomerase, encoded by HIS6 [YIL020C].
- 5-[(5-phospho-1-deoxy-D-ribulos-1-ylamino)methylideneamino]-1-(5-phospho-D-ribosyl)imidazole-4-carboxamide + L-glutamine → AICAR + D-erythro-1-(imidazol-4-yl)glycerol 3-phosphate + H+ + L-glutamate in the cytoplasm. Imidazole-glycerol-3-phosphate synthase, encoded by HIS7 [YBR248C].
- D-erythro-1-(imidazol-4-yl)glycerol 3-phosphate → 3-(imidazol-4-yl)-2-oxopropyl dihydrogen phosphate + H2O in the cytoplasm. imidazoleglycerol-phosphate dehydratase, encoded by HIS3 [YOR202W].
- 3-(imidazol-4-yl)-2-oxopropyl dihydrogen phosphate + L-glutamate → 2-oxoglutarate + L-histidinol phosphate in the cytoplasm. histidinol-phosphate transaminase, encoded by HIS5 [YIL116W].
- H2O + L-histidinol phosphate → L-histidinol + phosphate in the cytoplasm. histidinol-phosphatase, encoded by HIS2 [YFR025C].
- H2O + L-histidinol + 2 NAD → 3 H+ + L-histidine + 2 NADH in the cytoplasm. histidinol dehydrogenase, encoded by HIS4 [YCL030C].
- H2O + raffinose → D-fructose + melibiose in the cytoplasm. raffinose invertase, no gene assigned. model.S(612,2007) curated (PR #222)